Cardiolipin Biosynthesis CL(13:0/i-19:0/a-25:0/a-25:0) (SMP0198598)

Organism: Homo sapiens
Category: Metabolite Pathway / Metabolic

Summary
Cardiolipin (CL) is an important component of the inner mitochondrial membrane where it constitutes about 20% of the total lipid composition. It is essential for the optimal function of numerous enzymes that are involved in mitochondrial energy metabolism (Wikipedia). Cardiolipin biosynthesis occurs mainly in the mitochondria, but there also exists an alternative synthesis route for CDP-diacylglycerol that takes place in the endoplasmic reticulum. This second route may supplement this pathway. All membrane-localized enzymes are coloured dark green in the image. First, dihydroxyacetone phosphate (or glycerone phosphate) from glycolysis is used by the cytosolic enzyme glycerol-3-phosphate dehydrogenase [NAD(+)] to synthesize sn-glycerol 3-phosphate. Second, the mitochondrial outer membrane enzyme glycerol-3-phosphate acyltransferase esterifies an acyl-group to the sn-1 position of sn-glycerol 3-phosphate to form 1-acyl-sn-glycerol 3-phosphate (lysophosphatidic acid or LPA). Third, the enzyme 1-acyl-sn-glycerol-3-phosphate acyltransferase converts LPA into phosphatidic acid (PA or 1,2-diacyl-sn-glycerol 3-phosphate) by esterifying an acyl-group to the sn-2 position of the glycerol backbone. PA is then transferred to the inner mitochondrial membrane to continue cardiolipin synthesis. Fourth, magnesium-dependent phosphatidate cytidylyltransferase catalyzes the conversion of PA into CDP-diacylglycerol. Fifth, CDP-diacylglycerol--glycerol-3-phosphate 3-phosphatidyltransferase synthesizes phosphatidylglycerophosphate (PGP). Sixth, phosphatidylglycerophosphatase and protein-tyrosine phosphatase dephosphorylates PGP to form phosphatidylglycerol (PG). Last, cardiolipin synthase catalyzes the synthesis of cardiolipin by transferring a phosphatidyl group from a second CDP-diacylglycerol to PG. It requires a divalent metal cation cofactor.

Proteins
Glycerol-3-phosphate dehydrogenase [NAD(+)], cytoplasmic (GPD1, P21695); 1-Acyl-sn-glycerol-3-phosphate acyltransferase epsilon (AGPAT5, Q9NUQ2); Phosphatidate cytidylyltransferase 2 (CDS2, O95674); CDP-diacylglycerol--glycerol-3-phosphate 3-phosphatidyltransferase, mitochondrial (PGS1, Q32NB8); Phosphatidylglycerophosphatase and protein-tyrosine phosphatase 1 (PTPMT1, Q8WUK0); Cardiolipin synthase (CRLS1, Q9UJA2); Glycerol-3-phosphate acyltransferase

Genes in the diagram
GPAM

Metabolites
CDP-DG(a-25:0/a-25:0); Coenzyme A; Cytidine monophosphate; Cytidine triphosphate; Dihydroxyacetone phosphate; Glycerol 3-phosphate; Hydrogen Ion; Isononadecanoyl-CoA; NAD; NADH; PG(16:0/16:0); Phosphate; Pyrophosphate; Tridecanoyl-CoA; Water

Reactions among these elements
1. Dihydroxyacetone phosphate + NADH => Glycerol 3-phosphate + NAD; catalysed by Glycerol-3-phosphate dehydrogenase [NAD(+)], cytoplasmic (GPD1)

References
PMID 16678169, PMID 21173190, PMID 22409430, PMID 16460752, PMID 24549054, PMID 7772607, PMID 14702039, PMID 17974005